A KEGG organism pathway
Organism: Hyperoodon ampullatus (northern bottlenose whale)
Projected from a reference pathway through KEGG orthologs, so not all of it need apply to this organism.
Only part of this genome's gene assignments is listed here. (part 4 of 6)

Further reactions
- (9Z,12Z,15Z)-Octadecatrienoic acid <=> Phosphatidylcholine. Phosphatidylcholine + H2O <=> 1-Acyl-sn-glycero-3-phosphocholine + (9Z,12Z,15Z)-Octadecatrienoic acid (R07859, EC 3.1.1.4). Catalysed by secretory phospholipase A2: LOC307047947 (307047947), LOC307048958 (307048958), PLA2G12B (307052941), PLA2G3 (307061774), PLA2G1B (307061951), PLA2G12A (307062369), PLA2G10 (307063036), LOC307063797 (307063797); phospholipase B1, membrane-associated: PLB1 (307064629); cytosolic phospholipase A2: PLA2G4A (307048024), PLA2G4F (307049579), PLA2G4E (307049925), PLA2G4D (307050308); calcium-independent phospholipase A2: PLA2G6 (307060588).
- Phosphatidylcholine <=> Phosphatidate. Phosphatidylcholine + H2O <=> Phosphatidate + Choline (R01310, EC 3.1.4.4). Catalysed by phospholipase D1/2: PLD1 (307054080), PLD2 (307068166); phospholipase D3/4: PLD4 (307049777), PLD3 (307067123).
- Phenylpyruvate <=> 2-Hydroxy-3-phenylpropenoate (R01378, EC 5.3.2.1). Catalysed by phenylpyruvate tautomerase: MIF (307061963).
- 3-Fumarylpyruvate <=> Fumarate + Pyruvate. 3-Fumarylpyruvate + H2O <=> Fumarate + Pyruvate (R01085, EC 3.7.1.5). Catalysed by acylpyruvate hydrolase: FAHD1 (307063893).
- Gentisate aldehyde <=> 2,5-Dihydroxybenzoate. 2,5-Dihydroxybenzoate + Hydrogen peroxide <=> Gentisate aldehyde + Oxygen + H2O (R02657, EC 1.2.3.1). Catalysed by aldehyde oxidase: LOC307057402.
- 3-(4-Hydroxyphenyl)pyruvate <=> 2-Hydroxy-3-(4-hydroxyphenyl)propenoate (R03342, EC 5.3.2.1). Catalysed by phenylpyruvate tautomerase: MIF.
- 4-Coumaryl alcohol <=> p-Hydroxyphenyl lignin (R04007, EC 1.11.1.7). Catalysed by peroxiredoxin 6: LOC307048350 (307048350), PRDX6 (307049219).
- Coniferyl alcohol <=> Guaiacyl lignin (R02596, EC 1.11.1.7). Catalysed by peroxiredoxin 6: LOC307048350, PRDX6.
- Sinapyl alcohol <=> Syringyl lignin (R03919, EC 1.11.1.7). Catalysed by peroxiredoxin 6: LOC307048350, PRDX6.
- 3-Phospho-D-glyceroyl phosphate <=> 2,3-Bisphospho-D-glycerate (R01662, EC 5.4.2.4). Catalysed by bisphosphoglycerate/phosphoglycerate mutase: BPGM.
- 2,3-Bisphospho-D-glycerate <=> 3-Phospho-D-glycerate. 2,3-Bisphospho-D-glycerate + Protein histidine <=> 3-Phospho-D-glycerate + Protein N(tau)-phospho-L-histidine (R01516, EC 5.4.2.11). Catalysed by bisphosphoglycerate/phosphoglycerate mutase: BPGM.
- D-Ribulose 5-phosphate <=> D-Ribulose. ATP + D-Ribulose <=> ADP + D-Ribulose 5-phosphate (R01526, EC 2.7.1.47). Catalysed by D-ribulokinase: FGGY (307049109).
- GTP <=> GMP. GTP + H2O <=> GMP + Diphosphate (R00426, EC 3.6.1.9). Catalysed by ectonucleotide pyrophosphatase/phosphodiesterase family member 1/3: ENPP3, ENPP1.
- GMP <=> GDP. GDP + H2O <=> GMP + Orthophosphate (R00328, EC 3.6.1.5, 3.6.1.6). Catalysed by apyrase: ENTPD8, ENTPD3; ectonucleoside triphosphate diphosphohydrolase 5/6: ENTPD5 (307050880), ENTPD6 (307063375).
- GDP <=> GTP. GTP + H2O <=> GDP + Orthophosphate (R00335, EC 3.6.1.5). Catalysed by apyrase: ENTPD8, ENTPD3.
- GDP <=> GTP. GTP + Pyruvate <=> GDP + Phosphoenolpyruvate (R00430, EC 2.7.1.40). Catalysed by pyruvate kinase: PKM; pyruvate kinase isozymes R/L: PKLR.
- GTP <=> 3',5'-Cyclic GMP. GTP <=> 3',5'-Cyclic GMP + Diphosphate (R00434, EC 4.6.1.1, 4.6.1.2). Catalysed by adenylate cyclase 1: ADCY1 (307058306); adenylate cyclase 2: ADCY2 (307052866); adenylate cyclase 3: ADCY3 (307064526); adenylate cyclase 4: ADCY4 (307050532); adenylate cyclase 5: ADCY5 (307053075); guanylate cyclase soluble subunit alpha: GUCY1A2 (307056423), GUCY1A1 (307062317); guanylate cyclase soluble subunit beta: GUCY1B1 (307049335); heat-stable enterotoxin receptor: GUCY2C (307060620); guanylate cyclase 2D/E: GUCY2D (307067767).
- 3',5'-Cyclic GMP <=> GMP. 3',5'-Cyclic GMP + H2O <=> GMP (R01234, EC 3.1.4.17, 3.1.4.35). Catalysed by rod cGMP-specific 3',5'-cyclic phosphodiesterase subunit alpha: PDE6A (307052874); dual 3',5'-cyclic-AMP and -GMP phosphodiesterase 11: PDE11A (307057529); calcium/calmodulin-dependent 3',5'-cyclic nucleotide phosphodiesterase: PDE1A (307057129), PDE1C (307058514), PDE1B (307061053); rod cGMP-specific 3',5'-cyclic phosphodiesterase subunit beta: PDE6B (307059629); cone cGMP-specific 3',5'-cyclic phosphodiesterase subunit alpha': PDE6C (307070117); retinal rod rhodopsin-sensitive cGMP 3',5'-cyclic phosphodiesterase subunit delta: PDE6D (307057393); retinal rod rhodopsin-sensitive cGMP 3',5'-cyclic phosphodiesterase subunit gamma: PDE6G (307067500); retinal cone rhodopsin-sensitive cGMP 3',5'-cyclic phosphodiesterase subunit gamma: PDE6H (307060480); high affinity cGMP-specific 3',5'-cyclic phosphodiesterase 9: PDE9A (307053080); cGMP-specific 3',5'-cyclic phosphodiesterase: PDE5A (307053538); cAMP and cAMP-inhibited cGMP 3',5'-cyclic phosphodiesterase 10: PDE10A (307061668).
- Guanine <=> GMP. GMP + Diphosphate <=> Guanine + 5-Phospho-alpha-D-ribose 1-diphosphate (R01229, EC 2.4.2.8). Catalysed by hypoxanthine phosphoribosyltransferase: HPRT1 (307069384).
- Xanthine <=> Xanthosine 5'-phosphate. Xanthosine 5'-phosphate + Diphosphate <=> Xanthine + 5-Phospho-alpha-D-ribose 1-diphosphate (R02142, EC 2.4.2.8). Catalysed by hypoxanthine phosphoribosyltransferase: HPRT1.
- Xanthosine 5'-phosphate <=> Xanthosine. Xanthosine 5'-phosphate + H2O <=> Xanthosine + Orthophosphate (R02719, EC 3.1.3.5). Catalysed by 5'-nucleotidase: NT5C2, NT5C1A, LOC307064255, NT5M, NT5C.
- 1-Methylxanthine <=> 1,7-Dimethylxanthine. 1,7-Dimethylxanthine <=> 1-Methylxanthine (R07943, EC 1.14.14.1). Catalysed by cytochrome P450 family 1 subfamily A2: LOC307049360.
- 1,7-Dimethylxanthine <=> 5-Acetylamino-6-formylamino-3-methyluracil (R07940, EC 2.3.1.5). Catalysed by arylamine N-acetyltransferase: LOC307068638 (307068638), LOC307068706 (307068706).
- 1,7-Dimethylxanthine <=> 1,7-Dimethyluric acid (R07945, EC 1.14.14.1). Catalysed by cytochrome P450 family 1 subfamily A2: LOC307049360.
- 1,7-Dimethylxanthine <=> 1,7-Dimethyluric acid. 1,7-Dimethylxanthine + Oxygen + H2O <=> 1,7-Dimethyluric acid + Hydrogen peroxide (R07977, EC 1.17.3.2). Catalysed by xanthine dehydrogenase/oxidase: XDH.
- Deoxyguanosine <=> dGMP. dGMP + H2O <=> Deoxyguanosine + Orthophosphate (R01968, EC 3.1.3.5, 3.1.3.89). Catalysed by 5'-nucleotidase: NT5C2, NT5C1A, LOC307064255, NT5M, NT5C; 5'-deoxynucleotidase: HDDC2 (307061142).
- Dihydrofolate <=> Folate. Dihydrofolate + NAD+ <=> Folate + NADH + H+ (R02235, EC 1.5.1.3). Catalysed by dihydrofolate reductase: DHFR, LOC307056010, LOC307063522.
- Folate <=> Tetrahydrofolate. Tetrahydrofolate + 2 NAD+ <=> Folate + 2 NADH + 2 H+ (R00937, EC 1.5.1.3). Catalysed by dihydrofolate reductase: DHFR, LOC307056010, LOC307063522.
- Tetrahydrofolate <=> 10-Formyltetrahydrofolate. 10-Formyltetrahydrofolate + NADP+ + H2O <=> Tetrahydrofolate + CO2 + NADPH + H+ (R00941, EC 1.5.1.6). Catalysed by formyltetrahydrofolate dehydrogenase: ALDH1L1 (307059461), ALDH1L2 (307060760).
- 5,10-Methylenetetrahydrofolate <=> 5-Methyltetrahydrofolate. 5-Methyltetrahydrofolate + NADP+ <=> 5,10-Methylenetetrahydrofolate + NADPH + H+ (R01224, EC 1.5.1.53). Catalysed by methylenetetrahydrofolate reductase (NADPH): MTHFR (307049023).
- Folinic acid <=> 5,10-Methenyltetrahydrofolate. ATP + Folinic acid + H+ <=> ADP + Orthophosphate + 5,10-Methenyltetrahydrofolate (R02301, EC 6.3.3.2). Catalysed by 5-formyltetrahydrofolate cyclo-ligase: LOC307050685 (307050685).
- Tetrahydrofolate <=> 5,10-Methenyltetrahydrofolate. 5'-Phosphoribosylglycinamide + 5,10-Methenyltetrahydrofolate + H2O <=> 5'-Phosphoribosyl-N-formylglycinamide + Tetrahydrofolate (R04326, EC 2.1.2.2). Catalysed by phosphoribosylamine--glycine ligase / phosphoribosylglycinamide formyltransferase / phosphoribosylformylglycinamidine cyclo-ligase: GART.
- Folate <=> Tetrahydrofolate. Tetrahydrofolate + 2 NADP+ <=> Folate + 2 NADPH + 2 H+ (R00940, EC 1.5.1.3). Catalysed by dihydrofolate reductase: DHFR, LOC307056010, LOC307063522.
- Dihydrofolate <=> Folate. Dihydrofolate + NADP+ <=> Folate + NADPH + H+ (R02236, EC 1.5.1.3). Catalysed by dihydrofolate reductase: DHFR, LOC307056010, LOC307063522.
- ADP <=> AMP. ADP + H2O <=> AMP + Orthophosphate (R00122, EC 3.6.1.5). Catalysed by apyrase: ENTPD8, ENTPD3.
- AMP <=> Adenosine. ATP + Adenosine <=> ADP + AMP (R00185, EC 2.7.1.20). Catalysed by adenosine kinase: ADK (307063278).
- ATP <=> AMP. ATP + H2O <=> AMP + Diphosphate (R00087, EC 3.6.1.9). Catalysed by ectonucleotide pyrophosphatase/phosphodiesterase family member 1/3: ENPP3, ENPP1.
- ATP <=> 3',5'-Cyclic AMP. ATP <=> 3',5'-Cyclic AMP + Diphosphate (R00089, EC 4.6.1.1). Catalysed by adenylate cyclase 1: ADCY1; adenylate cyclase 2: ADCY2; adenylate cyclase 3: ADCY3; adenylate cyclase 4: ADCY4; adenylate cyclase 5: ADCY5.
- 3',5'-Cyclic AMP <=> AMP. 3',5'-Cyclic AMP + H2O <=> AMP (R00191, EC 3.1.4.17, 3.1.4.53). Catalysed by cAMP-specific phosphodiesterase 4: PDE4B (307049292), PDE4C (307052093), PDE4A (307052493), PDE4D (307052854); dual 3',5'-cyclic-AMP and -GMP phosphodiesterase 11: PDE11A; calcium/calmodulin-dependent 3',5'-cyclic nucleotide phosphodiesterase: PDE1A, PDE1C, PDE1B; high affinity cAMP-specific 3',5'-cyclic phosphodiesterase 7: PDE7B (307061608), PDE7A (307065830); high affinity cAMP-specific and IBMX-insensitive 3',5'-cyclic phosphodiesterase 8: PDE8A (307050177), PDE8B (307052002); cAMP and cAMP-inhibited cGMP 3',5'-cyclic phosphodiesterase 10: PDE10A.
- dATP <=> dADP. dATP + Pyruvate <=> dADP + Phosphoenolpyruvate (R01138, EC 2.7.1.40). Catalysed by pyruvate kinase: PKM; pyruvate kinase isozymes R/L: PKLR.
- dADP <=> dAMP. ATP + dAMP <=> ADP + dADP (R01547, EC 2.7.4.3). Catalysed by adenylate kinase: AK6.
- dAMP <=> Deoxyadenosine. dAMP + H2O <=> Deoxyadenosine + Orthophosphate (R02088, EC 3.1.3.5, 3.1.3.89). Catalysed by 5'-nucleotidase: NT5C2, NT5C1A, LOC307064255, NT5M, NT5C; 5'-deoxynucleotidase: HDDC2.
- Cob(I)yrinate a,c diamide <=> Adenosyl cobyrinate a,c diamide. Cob(I)yrinate a,c diamide + ATP <=> Adenosyl cobyrinate a,c diamide + Triphosphate (R05220, EC 2.5.1.17). Catalysed by cob(I)alamin adenosyltransferase: MMAB.
- IMP <=> Hypoxanthine. IMP + Diphosphate <=> Hypoxanthine + 5-Phospho-alpha-D-ribose 1-diphosphate (R01132, EC 2.4.2.8). Catalysed by hypoxanthine phosphoribosyltransferase: HPRT1.
- IMP <=> GMP. IMP + Ammonia + NADP+ <=> GMP + NADPH + H+ (R01134, EC 1.7.1.7). Catalysed by GMP reductase: GMPR2 (307049728), GMPR (307059230).
- 3-Methyl-2-oxobutanoic acid <=> [Dihydrolipoyllysine-residue (2-methylpropanoyl)transferase] S-(2-methylpropanoyl)dihydrolipoyllysine. 3-Methyl-2-oxobutanoic acid + Enzyme N6-(lipoyl)lysine <=> [Dihydrolipoyllysine-residue (2-methylpropanoyl)transferase] S-(2-methylpropanoyl)dihydrolipoyllysine + CO2 (R01701, EC 1.2.4.4). Catalysed by 2-oxoisovalerate dehydrogenase E1 component subunit alpha: BCKDHA.
- 2-Oxobutanoate <=> 2-(alpha-Hydroxypropyl)thiamine diphosphate. 2-Oxobutanoate + Thiamin diphosphate <=> 2-(alpha-Hydroxypropyl)thiamine diphosphate + CO2 (R10996, EC 1.2.4.4). Catalysed by 2-oxoisovalerate dehydrogenase E1 component subunit alpha: BCKDHA.
- 2-(alpha-Hydroxypropyl)thiamine diphosphate <=> Enzyme N6-(S-propyldihydrolipoyl)lysine. 2-(alpha-Hydroxypropyl)thiamine diphosphate + Enzyme N6-(lipoyl)lysine <=> Enzyme N6-(S-propyldihydrolipoyl)lysine + Thiamin diphosphate (R10997, EC 1.2.4.4). Catalysed by 2-oxoisovalerate dehydrogenase E1 component subunit alpha: BCKDHA.
- (S)-3-Methyl-2-oxopentanoic acid <=> [Dihydrolipoyllysine-residue (2-methylpropanoyl)transferase] S-(2-methylbutanoyl)dihydrolipoyllysine. (S)-3-Methyl-2-oxopentanoic acid + Enzyme N6-(lipoyl)lysine <=> [Dihydrolipoyllysine-residue (2-methylpropanoyl)transferase] S-(2-methylbutanoyl)dihydrolipoyllysine + CO2 (R04225, EC 1.2.4.4). Catalysed by 2-oxoisovalerate dehydrogenase E1 component subunit alpha: BCKDHA.
- D-Fructose <=> D-Fructose 6-phosphate. ATP + D-Fructose <=> ADP + D-Fructose 6-phosphate (R00760, EC 2.7.1.1). Catalysed by hexokinase: HK3, HK1, HKDC1, HK2.
- D-Fructose 1-phosphate <=> Glycerone phosphate. D-Fructose 1-phosphate <=> Glycerone phosphate + D-Glyceraldehyde (R02568, EC 4.1.2.13). Catalysed by fructose-bisphosphate aldolase, class I: ALDOB, ALDOA, ALDOC.
- alpha-D-Glucose <=> beta-D-Glucose (R01602, EC 5.1.3.3). Catalysed by aldose 1-epimerase: GALM.
- beta-D-Glucose <=> beta-D-Glucose 6-phosphate. ATP + beta-D-Glucose <=> ADP + beta-D-Glucose 6-phosphate (R01600, EC 2.7.1.1). Catalysed by hexokinase: HK3, HK1, HKDC1, HK2.
- alpha-D-Glucose <=> Dextrin. Dextrin + H2O <=> D-Glucose + Dextrin (R01791, EC 3.2.1.10). Catalysed by sucrase-isomaltase: SI (307053430).
- alpha-D-Glucose 6-phosphate <=> alpha-D-Glucose. alpha-D-Glucose 6-phosphate + H2O <=> alpha-D-Glucose + Orthophosphate (R01788, EC 3.1.3.9). Catalysed by glucose-6-phosphatase: G6PC2 (307057291), G6PC1 (307067207), G6PC3 (307067999).
- (Man)1 (Ser/Thr)1 <=> (GlcNAc)1 (Man)1 (Ser/Thr)1. UDP-N-acetyl-D-glucosamine + G13027 <=> UDP + G13026 (R07619, EC 2.4.1.-). Catalysed by beta-1,2-N-acetylglucosaminyltransferase: POMGNT1 (307049115).
- CTP <=> CMP. CTP + H2O <=> CMP + Diphosphate (R00515, EC 3.6.1.9). Catalysed by ectonucleotide pyrophosphatase/phosphodiesterase family member 1/3: ENPP3, ENPP1.
- CMP <=> Cytidine. CMP + H2O <=> Cytidine + Orthophosphate (R00511, EC 3.1.3.5). Catalysed by 5'-nucleotidase: NT5C2, NT5C1A, LOC307064255, NT5M, NT5C.
- Cytidine <=> Uridine. Cytidine + H2O <=> Uridine + Ammonia (R01878, EC 3.5.4.5). Catalysed by cytidine deaminase: CDA (307048907).
- CMP <=> Cytidine. ATP + Cytidine <=> ADP + CMP (R00513, EC 2.7.1.48). Catalysed by uridine kinase: UCK2 (307048365), UCK1 (307054969), UCKL1 (307063363).
- CMP <=> Cytidine. UTP + Cytidine <=> UDP + CMP (R00516). Catalysed by uridine kinase: UCK2, UCK1, UCKL1.
- CMP <=> Cytidine. GTP + Cytidine <=> GDP + CMP (R00517, EC 2.7.1.48). Catalysed by uridine kinase: UCK2, UCK1, UCKL1.
- CMP <=> Cytidine. dATP + Cytidine <=> dADP + CMP (R01548). Catalysed by uridine kinase: UCK2, UCK1, UCKL1.
- CMP <=> Cytidine. dGTP + Cytidine <=> dGDP + CMP (R02091). Catalysed by uridine kinase: UCK2, UCK1, UCKL1.
- CMP <=> Cytidine. dCTP + Cytidine <=> dCDP + CMP (R02371). Catalysed by uridine kinase: UCK2, UCK1, UCKL1.
- CMP <=> Cytidine. dUTP + Cytidine <=> dUDP + CMP (R02372). Catalysed by uridine kinase: UCK2, UCK1, UCKL1.
- CTP <=> CDP. CTP + H2O <=> CDP + Orthophosphate (R00569, EC 3.6.1.5). Catalysed by apyrase: ENTPD8, ENTPD3.
- CDP <=> CMP. ATP + CMP <=> ADP + CDP (R00512, EC 2.7.4.14). Catalysed by UMP-CMP kinase: CMPK1.
- CDP <=> CMP. CDP + H2O <=> CMP + Orthophosphate (R00514, EC 3.6.1.5). Catalysed by apyrase: ENTPD8, ENTPD3.
- UTP <=> UDP. UTP + H2O <=> UDP + Orthophosphate (R00159, EC 3.6.1.5). Catalysed by apyrase: ENTPD8, ENTPD3.
- dUDP <=> dUMP. ATP + dUMP <=> ADP + dUDP (R02098, EC 2.7.4.9). Catalysed by dTMP kinase: DTYMK.
- L-Lysine + Biotin <=> Biocytin. Biocytin + H2O <=> Biotin + L-Lysine (R01077, EC 3.5.1.12). Catalysed by biotinidase: BTD (307053927).
- D-Proline <=> 1-Pyrroline-2-carboxylate. D-Proline + Oxygen <=> 1-Pyrroline-2-carboxylate + Hydrogen peroxide (R02894, EC 1.4.3.3). Catalysed by D-amino-acid oxidase: DAO.
- Cadaverine <=> 5-Aminopentanal. Cadaverine + H2O + Oxygen <=> 5-Aminopentanal + Ammonia + Hydrogen peroxide (R06740, EC 1.4.3.21). Catalysed by primary-amine oxidase: AOC2 (307067998), LOC307068141 (307068141), LOC307068387 (307068387).
- (S)-2,3,4,5-Tetrahydropyridine-2-carboxylate <=> L-Pipecolate. L-Pipecolate + Oxygen <=> (S)-2,3,4,5-Tetrahydropyridine-2-carboxylate + Hydrogen peroxide (R02204, EC 1.5.3.7). Catalysed by sarcosine oxidase / L-pipecolate oxidase: PIPOX.
- L-Serine <=> D-Serine (R00589, EC 5.1.1.18). Catalysed by serine racemase: SRR (307068429).
- L-Serine <=> L-Cysteine. L-Serine + Hydrogen sulfide <=> L-Cysteine + H2O (R00891, EC 4.2.1.22). Catalysed by cystathionine beta-synthase: CBS.
- Chitin <=> N-Acetyl-D-glucosamine. Chitin + H2O <=> N-Acetyl-D-glucosamine + Chitin (R01206, EC 3.2.1.14). Catalysed by chitinase: LOC307067652 (307067652).
- Chitin <=> Chitobiose. Chitin + H2O <=> Chitobiose + Chitin (R02334, EC 3.2.1.14). Catalysed by chitinase: LOC307067652.
- Uroporphyrinogen I <=> Coproporphyrinogen I. Uroporphyrinogen I <=> Coproporphyrinogen I + 4 CO2 (R04972, EC 4.1.1.37). Catalysed by uroporphyrinogen decarboxylase: UROD.
- Heme <=> Biliverdin. Heme + 3 [Reduced NADPH---hemoprotein reductase] + 3 Oxygen <=> Biliverdin + CO + Fe2+ + 3 [Oxidized NADPH---hemoprotein reductase] + 3 H2O (R00311, EC 1.14.14.18). Catalysed by heme oxygenase 1: HMOX1 (307060519).
- Heme <=> Heme O. Heme + H2O + trans,trans-Farnesyl diphosphate <=> Heme O + Diphosphate (R07411, EC 2.5.1.141). Catalysed by heme o synthase: COX10 (307067195).
- alpha-D-Ribose 1-phosphate <=> D-Ribose 5-phosphate (R01057, EC 5.4.2.2). Catalysed by phosphoglucomutase: PGM1.
- UMP <=> UTP. UTP + H2O <=> UMP + Diphosphate (R00662, EC 3.6.1.9). Catalysed by ectonucleotide pyrophosphatase/phosphodiesterase family member 1/3: ENPP3, ENPP1.
- UMP <=> Uridine. UMP + H2O <=> Uridine + Orthophosphate (R00963, EC 3.1.3.5). Catalysed by 5'-nucleotidase: NT5C2, NT5C1A, LOC307064255, NT5M, NT5C.
- UMP <=> Uridine. UTP + Uridine <=> UDP + UMP (R00967). Catalysed by uridine kinase: UCK2, UCK1, UCKL1.
- UMP <=> Uridine. GTP + Uridine <=> GDP + UMP (R00968, EC 2.7.1.48). Catalysed by uridine kinase: UCK2, UCK1, UCKL1.
- UMP <=> Uridine. ITP + Uridine <=> IDP + UMP (R00970). Catalysed by uridine kinase: UCK2, UCK1, UCKL1.
- UMP <=> Uridine. dGTP + Uridine <=> dGDP + UMP (R01880). Catalysed by uridine kinase: UCK2, UCK1, UCKL1.
- UMP <=> Uridine. dTTP + Uridine <=> dTDP + UMP (R02097). Catalysed by uridine kinase: UCK2, UCK1, UCKL1.
- UMP <=> Uridine. dCTP + Uridine <=> dCDP + UMP (R02327). Catalysed by uridine kinase: UCK2, UCK1, UCKL1.
- UMP <=> Uridine. dUTP + Uridine <=> dUDP + UMP (R02332). Catalysed by uridine kinase: UCK2, UCK1, UCKL1.
- Riboflavin <=> FMN. FMN + H2O <=> Riboflavin + Orthophosphate (R00548, EC 3.1.3.2). Catalysed by tartrate-resistant acid phosphatase type 5: ACP5 (307052457).
- FAD <=> FMN. FAD + H2O <=> AMP + FMN (R00160, EC 3.6.1.9). Catalysed by ectonucleotide pyrophosphatase/phosphodiesterase family member 1/3: ENPP3, ENPP1.
- Thiamin diphosphate <=> Thiamin triphosphate. Thiamin triphosphate + H2O <=> Thiamin diphosphate + Orthophosphate (R00618, EC 3.6.1.28). Catalysed by thiamine-triphosphatase: THTPA (307050801).
- 1-Phosphatidyl-D-myo-inositol <=> Inositol 1-phosphate. 1-Phosphatidyl-D-myo-inositol + H2O <=> Inositol 1-phosphate + 1,2-Diacyl-sn-glycerol (R03332, EC 3.1.4.11). Catalysed by phosphatidylinositol phospholipase C, gamma-1: PLCG1; phosphatidylinositol phospholipase C, delta: PLCD4, PLCD1, PLCD3; phosphatidylinositol phospholipase C, beta: PLCB2, PLCB3, PLCB4, PLCB1; phosphatidylinositol phospholipase C, gamma-2: PLCG2; phosphatidylinositol phospholipase C, eta: PLCH2, PLCH1.
- Inositol 1-phosphate <=> myo-Inositol. Inositol 1-phosphate + H2O <=> myo-Inositol + Orthophosphate (R01185, EC 3.1.3.25). Catalysed by myo-inositol-1(or 4)-monophosphatase: IMPA2, IMPA1.
- myo-Inositol + CDP-diacylglycerol <=> 1-Phosphatidyl-D-myo-inositol. CDP-diacylglycerol + myo-Inositol <=> CMP + 1-Phosphatidyl-D-myo-inositol (R01802, EC 2.7.8.11). Catalysed by CDP-diacylglycerol--inositol 3-phosphatidyltransferase: CDIPT (307062625).
- 1-Phosphatidyl-D-myo-inositol <=> 1-Phosphatidyl-1D-myo-inositol 3-phosphate. ATP + 1-Phosphatidyl-D-myo-inositol <=> ADP + 1-Phosphatidyl-1D-myo-inositol 3-phosphate (R03362, EC 2.7.1.137, 2.7.1.154). Catalysed by phosphatidylinositol 3-kinase: PIK3C3 (307061878); phosphatidylinositol-4-phosphate 3-kinase: PIK3C2B (307048646), PIK3C2A (307056103), PIK3C2G (307060618).
- 1-Phosphatidyl-D-myo-inositol <=> 1-Phosphatidyl-1D-myo-inositol 3-phosphate. 1-Phosphatidyl-1D-myo-inositol 3-phosphate + H2O <=> 1-Phosphatidyl-D-myo-inositol + Orthophosphate (R03363, EC 3.1.3.67). Catalysed by phosphatidylinositol-3,4,5-trisphosphate 3-phosphatase and dual-specificity protein phosphatase PTEN: PTEN (307048283).
- 1-Phosphatidyl-D-myo-inositol <=> 1-Phosphatidyl-1D-myo-inositol 4-phosphate. 1-Phosphatidyl-1D-myo-inositol 4-phosphate + H2O <=> 1-Phosphatidyl-D-myo-inositol + Orthophosphate (R11680, EC 3.1.3.-). Catalysed by phosphatidylinositol 4-phosphatase: SACM1L (307058833); phosphatidylinositol 4-phosphatase: INPP5F (307056389).
- 1-Phosphatidyl-1D-myo-inositol 4-phosphate <=> 1-Phosphatidyl-D-myo-inositol 4,5-bisphosphate. 1-Phosphatidyl-D-myo-inositol 4,5-bisphosphate + H2O <=> 1-Phosphatidyl-1D-myo-inositol 4-phosphate + Orthophosphate (R04404, EC 3.1.3.36). Catalysed by inositol polyphosphate 5-phosphatase INPP5E: INPP5E (307054674); synaptojanin: SYNJ1 (307053961), SYNJ2 (307061664).
- 1-Phosphatidyl-1D-myo-inositol 4-phosphate <=> 1-Phosphatidyl-1D-myo-inositol 3,4-bisphosphate. ATP + 1-Phosphatidyl-1D-myo-inositol 4-phosphate <=> ADP + 1-Phosphatidyl-1D-myo-inositol 3,4-bisphosphate (R05795, EC 2.7.1.154). Catalysed by phosphatidylinositol-4-phosphate 3-kinase: PIK3C2B, PIK3C2A, PIK3C2G.
- 1-Phosphatidyl-1D-myo-inositol 3,4-bisphosphate <=> 1-Phosphatidyl-1D-myo-inositol 3-phosphate. 1-Phosphatidyl-1D-myo-inositol 3,4-bisphosphate + H2O <=> 1-Phosphatidyl-1D-myo-inositol 3-phosphate + Orthophosphate (R07299, EC 3.1.3.66). Catalysed by inositol polyphosphate-4-phosphatase: INPP4B, INPP4A.
- (GlcN)1 (Ino(acyl)-P)1 (Man)3 (EtN)1 (P)1 <=> (GlcN)1 (Ino(acyl)-P)1 (Man)4 (EtN)1 (P)1. Dolichyl phosphate D-mannose + G00149 <=> Dolichyl phosphate + G00140 (R07129, EC 2.4.1.-). Catalysed by GPI mannosyltransferase 4: PIGZ (307053336).
- (GlcN)1 (Ino(acyl)-P)1 (Man)4 (EtN)1 (P)1 <=> (GlcN)1 (Ino(acyl)-P)1 (Man)4 (EtN)2 (P)2. Phosphatidylethanolamine + G00140 <=> 1,2-Diacyl-sn-glycerol + G00141 (R05923, EC 2.7.-.-). Catalysed by GPI ethanolamine phosphate transferase 2/3 subunit F: PIGF.
- (GlcN)1 (Ino(acyl)-P)1 (Man)4 (EtN)2 (P)2 <=> (GlcN)1 (Ino(acyl)-P)1 (Man)4 (EtN)3 (P)3. Phosphatidylethanolamine + G00141 <=> 1,2-Diacyl-sn-glycerol + G00151 (R05924, EC 2.7.-.-). Catalysed by GPI ethanolamine phosphate transferase 2/3 subunit F: PIGF.
- L-Homocysteine <=> L-Methionine. S-Methyl-L-methionine + L-Homocysteine <=> 2 L-Methionine (R11063, EC 2.1.1.10). Catalysed by homocysteine S-methyltransferase: LOC307052582 (307052582).
- UDP-glucose <=> D-Glucose 1-phosphate. UDP-glucose + H2O <=> UMP + D-Glucose 1-phosphate (R00287, EC 3.6.1.9). Catalysed by ectonucleotide pyrophosphatase/phosphodiesterase family member 1/3: ENPP3, ENPP1.
- Sucrose <=> D-Glucose + D-Fructose. Sucrose + H2O <=> D-Fructose + D-Glucose (R00801, EC 3.2.1.10, 3.2.1.20, 3.2.1.48). Catalysed by sucrase-isomaltase: SI; lysosomal alpha-glucosidase: GAA (307067216); neutral alpha-glucosidase C: GANC (307050105).
- D-Glucose 1-phosphate <=> alpha-D-Glucose 1,6-bisphosphate. 3-Phospho-D-glyceroyl phosphate + D-Glucose 1-phosphate <=> 3-Phospho-D-glycerate + alpha-D-Glucose 1,6-bisphosphate (R01660, EC 2.7.1.106). Catalysed by glucose-1,6-bisphosphate synthase: PGM2L1 (307055706).
- D-Glucuronolactone <=> D-Glucarate. D-Glucuronolactone + NAD+ + 2 H2O <=> D-Glucarate + NADH + H+ (R02957, EC 1.2.1.3). Catalysed by aldehyde dehydrogenase family 9 member A1: ALDH9A1.
- L-Arabitol <=> L-Arabinose. L-Arabitol + NAD+ <=> L-Arabinose + NADH + H+ (R01758, EC 1.1.1.21). Catalysed by aldehyde reductase: AKR1B1 (307057865).
- L-Arabitol <=> L-Arabinose. L-Arabitol + NADP+ <=> L-Arabinose + NADPH + H+ (R01759, EC 1.1.1.21). Catalysed by aldehyde reductase: AKR1B1.
- (GlcNAc)3 (Man)3 (Asn)1 <=> (GlcNAc)3 (LFuc)1 (Man)3 (Asn)1. GDP-L-fucose + G00014 <=> GDP + G10770 (R09319, EC 2.4.1.68). Catalysed by glycoprotein 6-alpha-L-fucosyltransferase: FUT8.
- (Gal)1 (GlcNAc)3 (LFuc)1 (Man)3 (Asn)1 <=> (Gal)1 (GlcNAc)2 (LFuc)1 (Man)3 (Asn)1. G13057 + H2O <=> N-Acetyl-D-glucosamine + G13058 (R09323, EC 3.2.1.52). Catalysed by hexosaminidase: HEXD (307067338).
- Indole-3-acetaldehyde <=> Indole-3-acetate. Indole-3-acetaldehyde + NAD+ + H2O <=> Indole-3-acetate + NADH + H+ (R02678, EC 1.2.1.3). Catalysed by aldehyde dehydrogenase family 9 member A1: ALDH9A1.
- L-Kynurenine <=> 4-(2-Aminophenyl)-2,4-dioxobutanoate. L-Kynurenine + 2-Oxoglutarate <=> 4-(2-Aminophenyl)-2,4-dioxobutanoate + L-Glutamate (R01956, EC 2.6.1.7). Catalysed by kynurenine---oxoglutarate transaminase / cysteine-S-conjugate beta-lyase / glutamine---phenylpyruvate transaminase: KYAT3, LOC307054718; kynurenine/2-aminoadipate aminotransferase: LOC307054136, AADAT.
- 3-Hydroxyanthranilate <=> Cinnavalininate. 2 3-Hydroxyanthranilate + 4 Oxygen <=> Cinnavalininate + 2 Superoxide + 2 Hydrogen peroxide + 2 H+ (R02670, EC 1.11.1.6). Catalysed by catalase: CAT (307056410).
- 1-Methylnicotinamide <=> N1-Methyl-4-pyridone-5-carboxamide. 1-Methylnicotinamide + Oxygen + H2O <=> N1-Methyl-4-pyridone-5-carboxamide + Hydrogen peroxide + H+ (R04085, EC 1.2.3.1). Catalysed by aldehyde oxidase: LOC307057402.
- 1-Methylnicotinamide <=> N1-Methyl-2-pyridone-5-carboxamide. 1-Methylnicotinamide + Oxygen + H2O <=> N1-Methyl-2-pyridone-5-carboxamide + Hydrogen peroxide + H+ (R08408, EC 1.2.3.1). Catalysed by aldehyde oxidase: LOC307057402.
- Nicotinate D-ribonucleotide <=> Deamino-NAD+. Deamino-NAD+ + H2O <=> AMP + Nicotinate D-ribonucleotide (R03004, EC 3.6.1.22, 3.6.1.9). Catalysed by ectonucleotide pyrophosphatase/phosphodiesterase family member 1/3: ENPP3, ENPP1; NAD+ diphosphatase: NUDT12 (307051707).
- Nicotinate D-ribonucleotide <=> Nicotinate D-ribonucleoside. Nicotinate D-ribonucleotide + H2O <=> Nicotinate D-ribonucleoside + Orthophosphate (R03346, EC 3.1.3.5). Catalysed by 5'-nucleotidase: NT5C2, NT5C1A, LOC307064255, NT5M, NT5C.
- NAD+ <=> Nicotinamide. NAD+ + H2O <=> Nicotinamide + ADP-ribose (R00102, EC 3.2.2.6). Catalysed by ADP-ribosyl cyclase 2: BST1 (307058187).
- NAD+ <=> Nicotinamide. NAD+ + Histone N6-acetyl-L-lysine + H2O <=> Nicotinamide + Histone-L-lysine + O-Acetyl-ADP-ribose + H+ (R10633, EC 2.3.1.286). Catalysed by NAD-dependent protein deacetylase sirtuin 3: SIRT3 (307055850); NAD-dependent protein deacetylase sirtuin 5: SIRT5 (307058672).
- NAD+ <=> Nicotinamide. NAD+ + Protein N6-acetyl-L-lysine + H2O <=> Nicotinamide + Protein lysine + O-Acetyl-ADP-ribose + H+ (R10634, EC 2.3.1.286). Catalysed by NAD-dependent protein deacetylase sirtuin 3: SIRT3; NAD-dependent protein deacetylase sirtuin 5: SIRT5.
- NAD+ <=> NADP+. NADPH + NAD+ + H+ <=> NADP+ + NADH + H+ (R13176, EC 7.1.1.1). Catalysed by proton-translocating NAD(P)+ transhydrogenase: NNT (307052887).
- dGDP <=> dGTP. dGTP + Pyruvate <=> dGDP + Phosphoenolpyruvate (R01858, EC 2.7.1.40). Catalysed by pyruvate kinase: PKM; pyruvate kinase isozymes R/L: PKLR.
- dCDP <=> dCMP. ATP + dCMP <=> ADP + dCDP (R01665, EC 2.7.4.14). Catalysed by UMP-CMP kinase: CMPK1.
- Links Enzyme N6-(lipoyl)lysine + 4-Methyl-2-oxopentanoate and [Dihydrolipoyllysine-residue (2-methylpropanoyl)transferase] S-(3-methylbutanoyl)dihydrolipoyllysine. 4-Methyl-2-oxopentanoate + Enzyme N6-(lipoyl)lysine <=> [Dihydrolipoyllysine-residue (2-methylpropanoyl)transferase] S-(3-methylbutanoyl)dihydrolipoyllysine + CO2 (R01702, EC 1.2.4.4). Catalysed by 2-oxoisovalerate dehydrogenase E1 component subunit alpha: BCKDHA.
- L-Arginine <=> N(omega)-Hydroxyarginine. L-Arginine + Oxygen + NADPH + H+ <=> N(omega)-Hydroxyarginine + NADP+ + H2O (R00558, EC 1.14.13.39). Catalysed by nitric-oxide synthase, brain: NOS1 (307062399); nitric-oxide synthase, inducible: NOS2 (307067292).
- N(omega)-Hydroxyarginine <=> Nitric oxide. NADPH + 2 N(omega)-Hydroxyarginine + 2 Oxygen + H+ <=> NADP+ + 2 Nitric oxide + 2 L-Citrulline + 2 H2O (R00111, EC 1.14.13.39). Catalysed by nitric-oxide synthase, brain: NOS1; nitric-oxide synthase, inducible: NOS2.
- 4-Guanidinobutanoate <=> 4-Aminobutanoate. L-Arginine + 4-Aminobutanoate <=> L-Ornithine + 4-Guanidinobutanoate (R01989, EC 2.1.4.1). Catalysed by glycine amidinotransferase: GATM.
- 4-Aminobutanoate <=> Homocarnosine. Homocarnosine + H2O <=> 4-Aminobutanoate + L-Histidine (R01992, EC 3.4.13.20). Catalysed by beta-Ala-His dipeptidase: CNDP1.
- D-Arginine <=> 5-Guanidino-2-oxopentanoate. D-Arginine + H2O + Oxygen <=> 5-Guanidino-2-oxopentanoate + Ammonia + Hydrogen peroxide (R02923, EC 1.4.3.3). Catalysed by D-amino-acid oxidase: DAO.
- L-Citrulline <=> L-Arginine. 2 L-Arginine + 4 Oxygen + 3 NADPH + 3 H+ <=> 2 Nitric oxide + 2 L-Citrulline + 3 NADP+ + 4 H2O (R00557, EC 1.14.13.39). Catalysed by nitric-oxide synthase, brain: NOS1; nitric-oxide synthase, inducible: NOS2.
- D-Gluconic acid <=> D-Glucono-1,5-lactone. D-Glucono-1,5-lactone + H2O <=> D-Gluconic acid (R01519, EC 3.1.1.17). Catalysed by gluconolactonase: RGN.
- D-Gluconic acid <=> 6-Phospho-D-gluconate. ATP + D-Gluconic acid <=> ADP + 6-Phospho-D-gluconate (R01737, EC 2.7.1.12). Catalysed by gluconokinase: IDNK (307054744).
- Tryptamine <=> Indole-3-acetaldehyde. Tryptamine + H2O + Oxygen <=> Indole-3-acetaldehyde + Ammonia + Hydrogen peroxide (R02173, EC 1.4.3.4). Catalysed by monoamine oxidase: MAOB.
- Pregnenolone <=> 3beta-Hydroxypregn-5-en-20-one sulfate. Pregnenolone + Sulfate <=> 3beta-Hydroxypregn-5-en-20-one sulfate + H2O (R08942, EC 3.1.6.2). Catalysed by steryl-sulfatase: STS.
- Pregnenolone <=> 3beta-Hydroxypregn-5-en-20-one sulfate. Pregnenolone + 3'-Phosphoadenylyl sulfate <=> 3beta-Hydroxypregn-5-en-20-one sulfate + Adenosine 3',5'-bisphosphate (R08978, EC 2.8.2.2). Catalysed by alcohol sulfotransferase: SULT2B1.
- 11beta-Hydroxyandrost-4-ene-3,17-dione <=> Adrenosterone. 11beta-Hydroxyandrost-4-ene-3,17-dione + NADP+ <=> Adrenosterone + NADPH + H+ (R04758, EC 1.1.1.146). Catalysed by corticosteroid 11-beta-dehydrogenase isozyme 1: HSD11B1L, HSD11B1.
- Androstenedione <=> 5alpha-Androstane-3,17-dione. 5alpha-Androstane-3,17-dione + NADP+ <=> Androstenedione + NADPH + H+ (R10242, EC 1.3.1.22). Catalysed by 3-oxo-5-alpha-steroid 4-dehydrogenase 2: SRD5A2; 3-oxo-5-alpha-steroid 4-dehydrogenase 3 / polyprenol reductase: SRD5A3.
- Dehydroepiandrosterone <=> Dehydroepiandrosterone sulfate. Dehydroepiandrosterone sulfate + H2O <=> Dehydroepiandrosterone + Sulfate (R03404, EC 3.1.6.2). Catalysed by steryl-sulfatase: STS.
- Dehydroepiandrosterone <=> Dehydroepiandrosterone sulfate. 3'-Phosphoadenylyl sulfate + Dehydroepiandrosterone <=> Adenosine 3',5'-bisphosphate + Dehydroepiandrosterone sulfate (R03405, EC 2.8.2.2). Catalysed by alcohol sulfotransferase: SULT2B1.
- Estrone <=> Estradiol-17beta. Estradiol-17beta + NAD+ <=> Estrone + NADH + H+ (R02352, EC 1.1.1.62). Catalysed by 17beta-estradiol 17-dehydrogenase: HSD17B1 (307068189); 17beta-estradiol 17-dehydrogenase / 3alpha(17beta)-hydroxysteroid dehydrogenase (NAD+): HSD17B2.
- Estradiol-17beta <=> Estriol. Estradiol-17beta + H+ + Oxygen + NADPH <=> Estriol + NADP+ + H2O (R03089, EC 1.14.14.1). Catalysed by cytochrome P450 family 1 subfamily A1: CYP1A1.
- Estriol <=> 16alpha-Hydroxyestrone. Estriol + NAD+ <=> 16alpha-Hydroxyestrone + NADH + H+ (R04681, EC 1.1.1.62). Catalysed by 17beta-estradiol 17-dehydrogenase: HSD17B1; 17beta-estradiol 17-dehydrogenase / 3alpha(17beta)-hydroxysteroid dehydrogenase (NAD+): HSD17B2.
- Estriol <=> 16alpha-Hydroxyestrone. Estriol + NADP+ <=> 16alpha-Hydroxyestrone + NADPH + H+ (R04682, EC 1.1.1.62). Catalysed by 17beta-estradiol 17-dehydrogenase: HSD17B1; 17beta-estradiol 17-dehydrogenase / 3alpha(17beta)-hydroxysteroid dehydrogenase (NAD+): HSD17B2.
- Estrone <=> Estradiol-17beta. Estradiol-17beta + NADP+ <=> Estrone + NADPH + H+ (R02353, EC 1.1.1.62). Catalysed by 17beta-estradiol 17-dehydrogenase: HSD17B1; 17beta-estradiol 17-dehydrogenase / 3alpha(17beta)-hydroxysteroid dehydrogenase (NAD+): HSD17B2.
- Thymidine <=> dTMP. ATP + Thymidine <=> ADP + dTMP (R01567, EC 2.7.1.21). Catalysed by thymidine kinase: TK2 (307065951), TK1 (307067636).
- dTMP <=> dTDP. dTDP + H2O <=> dTMP + Orthophosphate (R02092, EC 3.6.1.5). Catalysed by apyrase: ENTPD8, ENTPD3.
- dTDP <=> dTTP. dTTP + H2O <=> dTDP + Orthophosphate (R02095, EC 3.6.1.5). Catalysed by apyrase: ENTPD8, ENTPD3.
- dTTP <=> dTMP. dTTP + H2O <=> dTMP + Diphosphate (R11323, EC 3.6.1.9). Catalysed by ectonucleotide pyrophosphatase/phosphodiesterase family member 1/3: ENPP3, ENPP1.
- Thymidine <=> dTMP. dTMP + H2O <=> Thymidine + Orthophosphate (R01569, EC 3.1.3.5, 3.1.3.89). Catalysed by 5'-nucleotidase: NT5C2, NT5C1A, LOC307064255, NT5M, NT5C; 5'-deoxynucleotidase: HDDC2.
- Sialyl T antigen <=> (Gal)1 (GalNAc)1 (Neu5Ac)2 (Ser/Thr)1. CMP-N-acetylneuraminate + Sialyl T antigen <=> CMP + G00027 (R05914, EC 2.4.3.7). Catalysed by N-acetylgalactosaminide alpha-2,6-sialyltransferase (sialyltransferase 7D): ST6GALNAC4 (307054433).
- (GalNAc)1 (GlcNAc)1 (Ser/Thr)1 <=> (Gal)1 (GalNAc)1 (GlcNAc)1 (Ser/Thr)1. UDP-D-galactose + G00031 <=> UDP + G00032 (R07628, EC 2.4.1.-). Catalysed by beta-1,4-galactosyltransferase 5: LOC307057485, B4GALT5.
- Biotin <=> Biotinyl-5'-AMP. ATP + Biotin <=> Diphosphate + Biotinyl-5'-AMP (R01074, EC 6.3.4.10, 6.3.4.11, 6.3.4.15, 6.3.4.9). Catalysed by biotin---protein ligase: HLCS (307053009).
- Biotinyl-5'-AMP <=> Holo-[carboxylase]. Biotinyl-5'-AMP + Apo-[carboxylase] <=> AMP + Holo-[carboxylase] (R05145, EC 6.3.4.10, 6.3.4.11, 6.3.4.15, 6.3.4.9). Catalysed by biotin---protein ligase: HLCS.
- Maltose <=> D-Glucose. Maltose + H2O <=> 2 D-Glucose (R00028, EC 3.2.1.20). Catalysed by lysosomal alpha-glucosidase: GAA; neutral alpha-glucosidase C: GANC.
- 6-Pyruvoyltetrahydropterin <=> 6-Lactoyl-5,6,7,8-tetrahydropterin. 6-Lactoyl-5,6,7,8-tetrahydropterin + NADP+ <=> 6-Pyruvoyltetrahydropterin + NADPH + H+ (R04285, EC 1.1.1.21). Catalysed by aldehyde reductase: AKR1B1.
- 6-Lactoyl-5,6,7,8-tetrahydropterin <=> Tetrahydrobiopterin. Tetrahydrobiopterin + NADP+ <=> 6-Lactoyl-5,6,7,8-tetrahydropterin + NADPH + H+ (R01813, EC 1.1.1.153). Catalysed by sepiapterin reductase: SPR.
- Tetrahydrobiopterin <=> Dihydrobiopterin. Dihydrobiopterin + NADH + H+ <=> Tetrahydrobiopterin + NAD+ (R01793, EC 1.5.1.34). Catalysed by dihydropteridine reductase: QDPR (307056781).

The pathway described above: Metabolic pathways - Hyperoodon ampullatus (northern bottlenose whale)
KEGG pathway hamp01100
